One subsystem of Allomuricauda_algicola (AuReMe/HoloInteract), a genome-scale metabolic model of Flagellimonas algicola: 3 reactions and 4 genes.

reaction | equation | compartment | EC | gene rule | PMID
2-oxoglutarate dehydrogenase E1 component | 2-oxoglutarate + a [2-oxoglutarate dehydrogenase E2 protein] N6-lipoyl-L-lysine + H+ → a [2-oxoglutarate dehydrogenase E2 protein] N6-S-succinyldihydrolipoyl-L-lysine + CO2 | cytosol | - | FGG15_RS09435 | -
2-oxoglutarate dehydrogenase complex dihydrolipoyllysine-residue succinyltransferase | CoA + a [2-oxoglutarate dehydrogenase E2 protein] N6-S-succinyldihydrolipoyl-L-lysine → succinyl-CoA + a [2-oxoglutarate dehydrogenase E2 protein] N6-dihydrolipoyl-L-lysine | cytosol | - | FGG15_RS09430 | -
dihydrolipoyl dehydrogenase | a [2-oxoglutarate dehydrogenase E2 protein] N6-dihydrolipoyl-L-lysine + NAD+ → a [2-oxoglutarate dehydrogenase E2 protein] N6-lipoyl-L-lysine + NADH + H+ | cytosol | - | (FGG15_RS03990) or (FGG15_RS00295) | -

Subsystem: 2-oxoglutarate decarboxylation to succinyl-CoA